A KEGG organism pathway
Organism: Limosilactobacillus frumenti (Prokaryotes > Bacteria > Bacilli > Limosilactobacillus) (part 3 of 3)
The steps and any description are KEGG's general ones. This genome's genes are matched to them by orthology.

## Further reactions
* 3',5'-Cyclic AMP <=> AMP. 3',5'-Cyclic AMP + H2O <=> AMP (R00191, EC 3.1.4.17). Catalysed by 3',5'-cyclic-nucleotide phosphodiesterase: LF145_07710.
* dATP <=> dADP. dATP + Pyruvate <=> dADP + Phosphoenolpyruvate (R01138, EC 2.7.1.40). Catalysed by pyruvate kinase: pyk.
* dADP <=> dAMP. ATP + dAMP <=> ADP + dADP (R01547, EC 2.7.4.3). Catalysed by adenylate kinase: LF145_06955.
* ATP <=> dATP. ATP + Formate <=> dATP + CO2 + H2O (R11634, EC 1.1.98.6). Catalysed by ribonucleoside-triphosphate reductase (formate): nrdD.
* L-Methionine <=> L-Methionine S-oxide. L-Methionine + Thioredoxin disulfide + H2O <=> L-Methionine S-oxide + Thioredoxin (R02025, EC 1.8.4.14). Catalysed by L-methionine (R)-S-oxide reductase: LF145_02620.
* 1-(5'-Phosphoribosyl)-5-amino-4-imidazolecarboxamide <=> 5-Amino-4-imidazolecarboxyamide. 1-(5'-Phosphoribosyl)-5-amino-4-imidazolecarboxamide + Diphosphate <=> 5-Amino-4-imidazolecarboxyamide + 5-Phospho-alpha-D-ribose 1-diphosphate (R04378, EC 2.4.2.7). Catalysed by adenine phosphoribosyltransferase: LF145_03455.
* Hypoxanthine <=> Adenine. Adenine + H2O <=> Hypoxanthine + Ammonia (R01244, EC 3.5.4.2). Catalysed by adenine deaminase: LF145_07855; adenine deaminase: add (LF145_07845).
* IMP <=> Hypoxanthine. IMP + Diphosphate <=> Hypoxanthine + 5-Phospho-alpha-D-ribose 1-diphosphate (R01132, EC 2.4.2.8). Catalysed by hypoxanthine phosphoribosyltransferase: hpt.
* IMP <=> GMP. IMP + Ammonia + NADP+ <=> GMP + NADPH + H+ (R01134, EC 1.7.1.7). Catalysed by GMP reductase: LF145_00270.
* Dimethylallyl diphosphate <=> tRNA containing 6-isopentenyladenosine. Dimethylallyl diphosphate + tRNA adenine <=> Diphosphate + tRNA containing 6-isopentenyladenosine (R01122, EC 2.5.1.75). Catalysed by tRNA dimethylallyltransferase: miaA (LF145_05460).
* D-Fructose <=> D-Fructose 6-phosphate. ATP + D-Fructose <=> ADP + D-Fructose 6-phosphate (R00760, EC 2.7.1.4). Catalysed by fructokinase: LF145_00935.
* alpha-D-Glucose <=> beta-D-Glucose (R01602, EC 5.1.3.3). Catalysed by aldose 1-epimerase: LF145_07355.
* beta-D-Glucose <=> beta-D-Glucose 6-phosphate. ATP + beta-D-Glucose <=> ADP + beta-D-Glucose 6-phosphate (R01600, EC 2.7.1.2). Catalysed by glucokinase: LF145_05475.
* Uracil <=> Cytosine. Cytosine + H2O <=> Uracil + Ammonia (R00974, EC 3.5.4.1). Catalysed by cytosine/creatinine deaminase: codA (LF145_01305).
* CDP <=> CMP. ATP + CMP <=> ADP + CDP (R00512, EC 2.7.4.25). Catalysed by CMP/dCMP kinase: LF145_03880.
* dUDP <=> dUMP. ATP + dUMP <=> ADP + dUDP (R02098, EC 2.7.4.9). Catalysed by dTMP kinase: LF145_01780.
* dUMP <=> dCMP. dCMP + H2O <=> dUMP + Ammonia (R01663, EC 3.5.4.12). Catalysed by dCMP deaminase: LF145_03370.
* dUTP <=> UTP. UTP + Formate <=> dUTP + CO2 + H2O (R11635, EC 1.1.98.6). Catalysed by ribonucleoside-triphosphate reductase (formate): nrdD.
* CTP <=> dCTP. CTP + Formate <=> dCTP + CO2 + H2O (R11636, EC 1.1.98.6). Catalysed by ribonucleoside-triphosphate reductase (formate): nrdD.
* Uroporphyrinogen I <=> Coproporphyrinogen I. Uroporphyrinogen I <=> Coproporphyrinogen I + 4 CO2 (R04972, EC 4.1.1.37). Catalysed by uroporphyrinogen decarboxylase: LF145_03640.
* Hydroxyproline <=> L-1-Pyrroline-3-hydroxy-5-carboxylate. Hydroxyproline + NAD+ <=> L-1-Pyrroline-3-hydroxy-5-carboxylate + NADH + H+ (R03291, EC 1.5.1.2). Catalysed by pyrroline-5-carboxylate reductase: proC.
* Hydroxyproline <=> L-1-Pyrroline-3-hydroxy-5-carboxylate. Hydroxyproline + NADP+ <=> L-1-Pyrroline-3-hydroxy-5-carboxylate + NADPH + H+ (R03293, EC 1.5.1.2). Catalysed by pyrroline-5-carboxylate reductase: proC.
* alpha-D-Ribose 1-phosphate <=> D-Ribose 5-phosphate (R01057, EC 5.4.2.2, 5.4.2.7). Catalysed by phosphoglucomutase: LF145_01955; phosphopentomutase: LF145_00700.
* UMP <=> Uracil. UMP + Diphosphate <=> Uracil + 5-Phospho-alpha-D-ribose 1-diphosphate (R00966, EC 2.4.2.9). Catalysed by uracil phosphoribosyltransferase: LF145_02460; pyrimidine operon attenuation protein / uracil phosphoribosyltransferase: pyrR (LF145_00285).
* Thiamin diphosphate <=> Thiamin monophosphate. Thiamin diphosphate + H2O <=> Thiamin monophosphate + Orthophosphate (R00615, EC 3.6.1.-). Catalysed by ribosome biogenesis GTPase / thiamine phosphate phosphatase: rsgA.
* Thiamin diphosphate <=> Thiamin triphosphate. Thiamin diphosphate + ADP <=> Thiamin triphosphate + AMP (R11319, EC 2.7.4.3). Catalysed by adenylate kinase: LF145_06955.
* Inositol 1-phosphate <=> myo-Inositol. Inositol 1-phosphate + H2O <=> myo-Inositol + Orthophosphate (R01185, EC 3.1.3.25). Catalysed by myo-inositol-1(or 4)-monophosphatase: LF145_03330.
* 2-Polyprenyl-6-methoxy-1,4-benzoquinone <=> 2-Polyprenyl-3-methyl-6-methoxy-1,4-benzoquinone. 2-Polyprenyl-6-methoxy-1,4-benzoquinone + S-Adenosyl-L-methionine <=> 2-Polyprenyl-3-methyl-6-methoxy-1,4-benzoquinone + S-Adenosyl-L-homocysteine (R08774). Catalysed by demethylmenaquinone methyltransferase / 2-methoxy-6-polyprenyl-1,4-benzoquinol methylase: ubiE.
* Links Ubiquinol and Ubiquinone. 2 Ubiquinol + Oxygen + 4 H+ <=> 2 Ubiquinone + 2 H2O + 4 H+ (R11325, EC 7.1.1.7). Catalysed by cytochrome bd ubiquinol oxidase subunit I: LF145_02645; cytochrome bd ubiquinol oxidase subunit II: cydB (LF145_02650).
* meso-2,6-Diaminoheptanedioate <=> UDP-N-acetylmuramoyl-L-alanyl-gamma-D-glutamyl-meso-2,6-diaminopimelate. ATP + UDP-N-acetylmuramoyl-L-alanyl-D-glutamate + meso-2,6-Diaminoheptanedioate <=> ADP + Orthophosphate + UDP-N-acetylmuramoyl-L-alanyl-gamma-D-glutamyl-meso-2,6-diaminopimelate (R02788, EC 6.3.2.13). Catalysed by UDP-N-acetylmuramoyl-L-alanyl-D-glutamate--2,6-diaminopimelate ligase: LF145_08670.
* UDP-N-acetylmuramoyl-L-alanyl-gamma-D-glutamyl-meso-2,6-diaminopimelate <=> UDP-N-acetylmuramoyl-L-alanyl-D-glutamyl-6-carboxy-L-lysyl-D-alanyl-D-alanine. ATP + UDP-N-acetylmuramoyl-L-alanyl-gamma-D-glutamyl-meso-2,6-diaminopimelate + D-Alanyl-D-alanine <=> ADP + Orthophosphate + UDP-N-acetylmuramoyl-L-alanyl-D-glutamyl-6-carboxy-L-lysyl-D-alanyl-D-alanine (R04617, EC 6.3.2.10). Catalysed by UDP-N-acetylmuramoyl-tripeptide--D-alanyl-D-alanine ligase: LF145_01255.
* UDP-N-acetylmuramoyl-L-alanyl-D-glutamyl-6-carboxy-L-lysyl-D-alanyl-D-alanine <=> Undecaprenyl-diphospho-N-acetylmuramoyl-L-alanyl-D-glutamyl-meso-2,6-diaminopimeloyl-D-alanyl-D-alanine. UDP-N-acetylmuramoyl-L-alanyl-D-glutamyl-6-carboxy-L-lysyl-D-alanyl-D-alanine + di-trans,poly-cis-Undecaprenyl phosphate <=> UMP + Undecaprenyl-diphospho-N-acetylmuramoyl-L-alanyl-D-glutamyl-meso-2,6-diaminopimeloyl-D-alanyl-D-alanine (R05630, EC 2.7.8.13). Catalysed by phospho-N-acetylmuramoyl-pentapeptide-transferase: LF145_03155.
* Undecaprenyl-diphospho-N-acetylmuramoyl-L-alanyl-D-glutamyl-meso-2,6-diaminopimeloyl-D-alanyl-D-alanine <=> Undecaprenyl-diphospho-N-acetylmuramoyl-(N-acetylglucosamine)-L-alanyl-D-glutamyl-meso-2,6-diaminopimeloyl-D-alanyl-D-alanine. Undecaprenyl-diphospho-N-acetylmuramoyl-L-alanyl-D-glutamyl-meso-2,6-diaminopimeloyl-D-alanyl-D-alanine + UDP-N-acetyl-alpha-D-glucosamine <=> Undecaprenyl-diphospho-N-acetylmuramoyl-(N-acetylglucosamine)-L-alanyl-D-glutamyl-meso-2,6-diaminopimeloyl-D-alanyl-D-alanine + UDP (R05032, EC 2.4.1.227). Catalysed by UDP-N-acetylglucosamine--N-acetylmuramyl-(pentapeptide) pyrophosphoryl-undecaprenol N-acetylglucosamine transferase: murG (LF145_03165).
* D-Glucose <=> Sucrose. Sucrose + (2,1-beta-D-Fructosyl)n <=> D-Glucose + (2,1-beta-D-Fructosyl)n (R04194, EC 2.4.1.9). Catalysed by inulosucrase: LF145_04645.
* Sucrose <=> D-Glucose 1-phosphate. Sucrose + Orthophosphate <=> D-Fructose + D-Glucose 1-phosphate (R00803, EC 2.4.1.7). Catalysed by sucrose phosphorylase: gtfA (LF145_07390).
* (Indol-3-yl)acetamide <=> Indole-3-acetate. (Indol-3-yl)acetamide + H2O <=> Indole-3-acetate + Ammonia (R03096, EC 3.5.1.4). Catalysed by amidase: LF145_00915.
* Nicotinate D-ribonucleotide <=> Nicotinate. Nicotinate D-ribonucleotide + Diphosphate + ADP + Orthophosphate <=> Nicotinate + 5-Phospho-alpha-D-ribose 1-diphosphate + ATP + H2O + H+ (R01724, EC 6.3.4.21). Catalysed by nicotinate phosphoribosyltransferase: LF145_01525, LF145_06600.
* NAD+ <=> NADP+. ATP + NAD+ <=> ADP + NADP+ (R00104, EC 2.7.1.23). Catalysed by NAD+ kinase: LF145_03095.
* NAD+ <=> Nicotinamide. NAD+ + Histone N6-acetyl-L-lysine + H2O <=> Nicotinamide + Histone-L-lysine + O-Acetyl-ADP-ribose + H+ (R10633, EC 2.3.1.286). Catalysed by NAD-dependent protein deacetylase/lipoamidase: LF145_01110.
* NAD+ <=> Nicotinamide. NAD+ + Protein N6-acetyl-L-lysine + H2O <=> Nicotinamide + Protein lysine + O-Acetyl-ADP-ribose + H+ (R10634, EC 2.3.1.286). Catalysed by NAD-dependent protein deacetylase/lipoamidase: LF145_01110.
* dGDP <=> dGTP. dGTP + Pyruvate <=> dGDP + Phosphoenolpyruvate (R01858, EC 2.7.1.40). Catalysed by pyruvate kinase: pyk.
* dGDP <=> dGMP. ATP + dGMP <=> ADP + dGDP (R02090, EC 2.7.4.8). Catalysed by guanylate kinase: LF145_05055, LF145_07625.
* dCDP <=> dCMP. ATP + dCMP <=> ADP + dCDP (R01665, EC 2.7.4.25). Catalysed by CMP/dCMP kinase: LF145_03880.
* L-Alanine <=> D-Alanine (R00401, EC 5.1.1.1). Catalysed by alanine racemase: LF145_01295.
* L-Citrulline <=> L-Arginine. L-Arginine + H2O <=> L-Citrulline + Ammonia (R00552, EC 3.5.3.6). Catalysed by arginine deiminase: arcA (LF145_02415).
* 4-Guanidinobutanamide <=> 4-Guanidinobutanoate. 4-Guanidinobutanamide + H2O <=> 4-Guanidinobutanoate + Ammonia (R03180, EC 3.5.1.4). Catalysed by amidase: LF145_00915.
* D-Gluconic acid <=> 6-Phospho-D-gluconate. ATP + D-Gluconic acid <=> ADP + 6-Phospho-D-gluconate (R01737, EC 2.7.1.12). Catalysed by gluconokinase: LF145_07525.
* O-Phospho-L-serine <=> L-Cysteine. O-Phospho-L-serine + Hydrogen sulfide <=> L-Cysteine + Orthophosphate (R07274, EC 2.5.1.47). Catalysed by cysteine synthase: cysK.
* Thiamine <=> 5-(2-Hydroxyethyl)-4-methylthiazole + 4-Amino-5-hydroxymethyl-2-methylpyrimidine. Thiamine + H2O <=> 4-Amino-5-hydroxymethyl-2-methylpyrimidine + 5-(2-Hydroxyethyl)-4-methylthiazole + H+ (R02133, EC 3.5.99.2). Catalysed by thiaminase (transcriptional activator TenA): LF145_00655.
* 4-Amino-5-aminomethyl-2-methylpyrimidine <=> 4-Amino-5-hydroxymethyl-2-methylpyrimidine. 4-Amino-5-aminomethyl-2-methylpyrimidine + H2O <=> 4-Amino-5-hydroxymethyl-2-methylpyrimidine + Ammonia (R09993, EC 3.5.99.2). Catalysed by thiaminase (transcriptional activator TenA): LF145_00655.
* Thymidine <=> dTMP. ATP + Thymidine <=> ADP + dTMP (R01567, EC 2.7.1.21). Catalysed by thymidine kinase: LF145_02440.
* Biotin <=> Biotinyl-5'-AMP. ATP + Biotin <=> Diphosphate + Biotinyl-5'-AMP (R01074, EC 6.3.4.15). Catalysed by BirA family transcriptional regulator, biotin operon repressor / biotin---[acetyl-CoA-carboxylase] ligase: LF145_08365.
* Biotinyl-5'-AMP <=> Holo-[carboxylase]. Biotinyl-5'-AMP + Apo-[carboxylase] <=> AMP + Holo-[carboxylase] (R05145, EC 6.3.4.15). Catalysed by BirA family transcriptional regulator, biotin operon repressor / biotin---[acetyl-CoA-carboxylase] ligase: LF145_08365.
* Maltose <=> D-Glucose. Maltose + Orthophosphate <=> D-Glucose + beta-D-Glucose 1-phosphate (R01555, EC 2.4.1.8). Catalysed by maltose phosphorylase: LF145_00215.
* Tetrahydrobiopterin <=> 7,8-Dihydrobiopterin. Tetrahydrobiopterin + NADP+ <=> 7,8-Dihydrobiopterin + NADPH + H+ (R11765, EC 1.5.1.3). Catalysed by dihydrofolate reductase: LF145_03925.
* Reduced FMN <=> FMN. Reduced FMN + NADP+ <=> FMN + NADPH + H+ (R05706, EC 1.5.1.38). Catalysed by FMN reductase (NADPH): LF145_00145.
* Propanoate <=> Propanoyl phosphate. ATP + Propanoate <=> ADP + Propanoyl phosphate (R01353, EC 2.7.2.1). Catalysed by acetate kinase: LF145_02920.
* myo-Inositol 4-phosphate <=> myo-Inositol. myo-Inositol 4-phosphate + H2O <=> myo-Inositol + Orthophosphate (R01186, EC 3.1.3.25). Catalysed by myo-inositol-1(or 4)-monophosphatase: LF145_03330.
* 3,4-Dihydroxymandelaldehyde <=> 3,4-Dihydroxyphenylethyleneglycol. 3,4-Dihydroxyphenylethyleneglycol + NAD+ <=> 3,4-Dihydroxymandelaldehyde + NADH + H+ (R04880, EC 1.1.1.1). Catalysed by acetaldehyde dehydrogenase / alcohol dehydrogenase: adhE; alcohol dehydrogenase, propanol-preferring: adhP, LF145_07340.
* Creatinine <=> N-Methylhydantoin. Creatinine + H2O <=> N-Methylhydantoin + Ammonia (R02922, EC 3.5.4.21). Catalysed by cytosine/creatinine deaminase: codA.
* 3'-Phosphoadenylyl sulfate <=> Adenylyl sulfate. 3'-Phosphoadenylyl sulfate + H2O <=> Adenylyl sulfate + Orthophosphate (R00508, EC 3.1.3.7). Catalysed by bifunctional oligoribonuclease and PAP phosphatase NrnA: LF145_02785.
* Galactitol <=> Galactitol 1-phosphate. Galactitol + Protein N(pi)-phospho-L-histidine <=> Galactitol 1-phosphate + Protein histidine (R05570, EC 2.7.1.200). Catalysed by galactitol PTS system EIIC component: LF145_08520.
* UDP-L-arabinose <=> UDP-L-arabinofuranose (R09009, EC 5.4.99.9). Catalysed by UDP-galactopyranose mutase: glf.
* Lactose <=> alpha-D-Glucose + D-Galactose. Lactose + H2O <=> alpha-D-Glucose + D-Galactose (R01678, EC 3.2.1.23). Catalysed by beta-galactosidase: LF145_01550, LF145_01555.
* Raffinose <=> Sucrose. Raffinose + H2O <=> D-Galactose + Sucrose (R01103, EC 3.2.1.22). Catalysed by alpha-galactosidase: LF145_01075.
* Melibiose <=> D-Glucose. Melibiose + H2O <=> D-Galactose + D-Glucose (R01101, EC 3.2.1.22). Catalysed by alpha-galactosidase: LF145_01075.
* D-Gal alpha 1->6D-Gal alpha 1->6D-Glucose <=> D-Galactose. D-Gal alpha 1->6D-Gal alpha 1->6D-Glucose + H2O <=> D-Galactose + Melibiose (R05549, EC 3.2.1.22). Catalysed by alpha-galactosidase: LF145_01075.
* Raffinose <=> Stachyose. Stachyose + H2O <=> Raffinose + D-Galactose (R03634, EC 3.2.1.22). Catalysed by alpha-galactosidase: LF145_01075.
* sn-Glycerol 3-phosphate <=> Glycerone phosphate. sn-Glycerol 3-phosphate + NAD+ <=> Glycerone phosphate + NADH + H+ (R00842, EC 1.1.1.94). Catalysed by glycerol-3-phosphate dehydrogenase (NAD(P)+): LF145_01940.
* sn-Glycerol 3-phosphate <=> Glycerone phosphate. sn-Glycerol 3-phosphate + NADP+ <=> Glycerone phosphate + NADPH + H+ (R00844, EC 1.1.1.94). Catalysed by glycerol-3-phosphate dehydrogenase (NAD(P)+): LF145_01940.
* sn-Glycerol 3-phosphate <=> Glycerol. ATP + Glycerol <=> ADP + sn-Glycerol 3-phosphate (R00847, EC 2.7.1.30). Catalysed by glycerol kinase: glpK (LF145_04790).
* sn-Glycerol 3-phosphate <=> 1-Acyl-sn-glycerol 3-phosphate. Acyl phosphate + sn-Glycerol 3-phosphate <=> 1-Acyl-sn-glycerol 3-phosphate + Orthophosphate (R12241, EC 2.3.1.275). Catalysed by acyl phosphate:glycerol-3-phosphate acyltransferase: LF145_03980.
* 1,2-Diacyl-sn-glycerol <=> Phosphatidate. ATP + 1,2-Diacyl-sn-glycerol <=> ADP + Phosphatidate (R02240, EC 2.7.1.107). Catalysed by diacylglycerol kinase (ATP): LF145_06845.
* Diglucosyldiacylglycerol <=> Glycerophosphoglycoglycerolipid. Phosphatidylglycerol + Diglucosyldiacylglycerol <=> 1,2-Diacyl-sn-glycerol + Glycerophosphoglycoglycerolipid (R05081, EC 2.7.8.20). Catalysed by lipoteichoic acid synthase: LF145_07560, LF145_07870.
* 1,2-Diacyl-sn-glycerol <=> 1,2-Diacyl-3-alpha-D-glucosyl-sn-glycerol. UDP-glucose + 1,2-Diacyl-sn-glycerol <=> UDP + 1,2-Diacyl-3-alpha-D-glucosyl-sn-glycerol (R10850, EC 2.4.1.337). Catalysed by 1,2-diacylglycerol 3-alpha-glucosyltransferase: LF145_06140.
* alpha-Kojibiosyldiacylglycerol <=> Glycerophosphoglycoglycerolipid. Phosphatidylglycerol + alpha-Kojibiosyldiacylglycerol <=> 1,2-Diacyl-sn-glycerol + Glycerophosphoglycoglycerolipid (R10849, EC 2.7.8.20). Catalysed by lipoteichoic acid synthase: LF145_07560, LF145_07870.
* Taurocholate <=> Cholic acid. Taurocholate + H2O <=> Cholic acid + Taurine (R02797, EC 3.5.1.24). Catalysed by choloylglycine hydrolase: LF145_03730.
* Glycocholate <=> Cholic acid. Glycocholate + H2O <=> Cholic acid + Glycine (R05835, EC 3.5.1.24). Catalysed by choloylglycine hydrolase: LF145_03730.
* Lactosylceramide <=> Globotriaosylceramide. H2O + Globotriaosylceramide <=> D-Galactose + Lactosylceramide (R05961, EC 3.2.1.22). Catalysed by alpha-galactosidase: LF145_01075.
* CDP-diacylglycerol <=> Phosphatidylglycerophosphate. CDP-diacylglycerol + sn-Glycerol 3-phosphate <=> CMP + Phosphatidylglycerophosphate (R01801, EC 2.7.8.5). Catalysed by CDP-diacylglycerol---glycerol-3-phosphate 3-phosphatidyltransferase: pgsA (LF145_02725).
* Cardiolipin <=> Phosphatidylglycerol. 2 Phosphatidylglycerol <=> Cardiolipin + Glycerol (R07390, EC 2.7.8.-). Catalysed by cardiolipin synthase A/B: cls (LF145_00150), cls (LF145_00185).
* D-Glucose 6-phosphate <=> D-Glucose. ATP + D-Glucose <=> ADP + D-Glucose 6-phosphate (R00299, EC 2.7.1.2). Catalysed by glucokinase: LF145_05475.
* D-Glucose 6-phosphate <=> D-Fructose 6-phosphate (R00771, EC 5.3.1.9). Catalysed by glucose-6-phosphate isomerase: LF145_00930, LF145_02160.
* Lactosylceramide <=> Glucosylceramide. Lactosylceramide + H2O <=> Glucosylceramide + D-Galactose (R03355, EC 3.2.1.23). Catalysed by beta-galactosidase: LF145_01550, LF145_01555.
* Cys-Gly <=> Glycine + L-Cysteine. Cys-Gly + H2O <=> L-Cysteine + Glycine (R00899, EC 3.4.11.2). Catalysed by aminopeptidase N: LF145_04420.
* R-S-Cysteinylglycine <=> S-Substituted L-cysteine. R-S-Cysteinylglycine + H2O <=> S-Substituted L-cysteine + Glycine (R04951, EC 3.4.11.2). Catalysed by aminopeptidase N: LF145_04420.
* Glutathione disulfide <=> Glutathione. 2 Glutathione + NADP+ <=> Glutathione disulfide + NADPH + H+ (R00115, EC 1.8.1.7). Catalysed by glutathione reductase (NADPH): LF145_01435, LF145_02240, LF145_07375.
* Peptide <=> L-Proline. Peptide + H2O <=> L-Proline + Peptide (R00135, EC 3.4.11.5). Catalysed by proline iminopeptidase: LF145_01695, LF145_07680.
* L-Asparagine <=> L-Aspartate. ATP + L-Aspartate + Ammonia <=> AMP + Diphosphate + L-Asparagine (R00483, EC 6.3.1.1). Catalysed by aspartate--ammonia ligase: LF145_08580.
* L-Asparagine <=> L-Aspartate. L-Asparagine + H2O <=> L-Aspartate + Ammonia (R00485, EC 3.5.1.1). Catalysed by L-asparaginase: LF145_08660.
* L-Asparagine <=> L-Aspartate. ATP + L-Aspartate + L-Glutamine + H2O <=> AMP + Diphosphate + L-Asparagine + L-Glutamate (R00578, EC 6.3.5.4). Catalysed by asparagine synthase (glutamine-hydrolysing): asnB (LF145_08675).
* ITP <=> IMP. ITP + H2O <=> IMP + Diphosphate (R00720, EC 3.6.1.66). Catalysed by XTP/dITP diphosphohydrolase: LF145_02840, LF145_05790.
* ITP <=> IDP. ATP + IDP <=> ADP + ITP (R00722, EC 2.7.4.6). Catalysed by nucleoside-diphosphate kinase: LF145_01060.
* Ethanol <=> Acetaldehyde. Ethanol + NAD+ <=> Acetaldehyde + NADH + H+ (R00754, EC 1.1.1.1). Catalysed by acetaldehyde dehydrogenase / alcohol dehydrogenase: adhE; alcohol dehydrogenase, propanol-preferring: adhP, LF145_07340.
* D-Sorbitol <=> D-Fructose. D-Sorbitol + NAD+ <=> D-Fructose + NADH + H+ (R00875, EC 1.1.1.14). Catalysed by L-iditol 2-dehydrogenase: LF145_04485.
* P1,P4-Bis(5'-uridyl) tetraphosphate <=> UTP. P1,P4-Bis(5'-uridyl) tetraphosphate + H2O <=> UTP + UMP (R00969, EC 3.6.1.17). Catalysed by bis(5'-nucleosidyl)-tetraphosphatase: LF145_07630.
* D-Ribose <=> D-Ribose 5-phosphate. ATP + D-Ribose <=> ADP + D-Ribose 5-phosphate (R01051, EC 2.7.1.15). Catalysed by ribokinase: rbsK (LF145_08635).
* ADP-ribose <=> D-Ribose 5-phosphate. ADP-ribose + H2O <=> AMP + D-Ribose 5-phosphate (R01054, EC 3.6.1.13, 3.6.1.-). Catalysed by ADP-ribose diphosphatase: LF145_03215.
* Butanal <=> Butanoyl-CoA. Butanal + CoA + NAD+ <=> Butanoyl-CoA + NADH + H+ (R01172, EC 1.2.1.10). Catalysed by acetaldehyde dehydrogenase / alcohol dehydrogenase: adhE.
* P1,P4-Bis(5'-guanosyl) tetraphosphate <=> GTP. P1,P4-Bis(5'-guanosyl) tetraphosphate + H2O <=> GTP + GMP (R01232, EC 3.6.1.17). Catalysed by bis(5'-nucleosidyl)-tetraphosphatase: LF145_07630.
* O-Acetyl-L-homoserine <=> L-Homocysteine. O-Acetyl-L-homoserine + Hydrogen sulfide <=> L-Homocysteine + Acetate (R01287, EC 2.5.1.49). Catalysed by O-acetylhomoserine (thiol)-lyase: LF145_00475.
* Acyl-[acyl-carrier protein] <=> trans-2,3-Dehydroacyl-[acyl-carrier protein]. Acyl-[acyl-carrier protein] + NADP+ <=> trans-2,3-Dehydroacyl-[acyl-carrier protein] + NADPH + H+ (R01404, EC 1.3.1.10). Catalysed by enoyl-[acyl-carrier protein] reductase I: fabI.
* 5-Methylcytosine <=> Thymine. 5-Methylcytosine + H2O <=> Thymine + Ammonia (R01411, EC 3.5.4.1). Catalysed by cytosine/creatinine deaminase: codA.
* O-Acetyl-L-homoserine <=> L-Homoserine. Acetyl-CoA + L-Homoserine <=> CoA + O-Acetyl-L-homoserine (R01776, EC 2.3.1.31). Catalysed by homoserine O-succinyltransferase/O-acetyltransferase: LF145_00480.
* O-Acetyl-L-homoserine <=> L-Homocysteine. O-Acetyl-L-homoserine + Thiosulfate + Thioredoxin + H+ <=> L-Homocysteine + Sulfite + Thioredoxin disulfide + Acetate (R02026). Catalysed by O-acetylhomoserine (thiol)-lyase: LF145_00475.
* Nicotinamide D-ribonucleotide <=> NAD+. ATP + Nicotinamide D-ribonucleotide <=> Diphosphate + NAD+ (R00137, EC 2.7.7.18). Catalysed by nicotinate-nucleotide adenylyltransferase: LF145_05615.
* Propane-1-ol <=> Propanal. Propane-1-ol + NAD+ <=> Propanal + NADH + H+ (R02377, EC 1.1.1.202). Catalysed by 1,3-propanediol dehydrogenase: LF145_00135.
* Deoxyuridine <=> dUMP. ATP + Deoxyuridine <=> ADP + dUMP (R02099, EC 2.7.1.21). Catalysed by thymidine kinase: LF145_02440.
* (R)-S-Lactoylglutathione <=> Methylglyoxal. (R)-S-Lactoylglutathione <=> Glutathione + Methylglyoxal (R02530, EC 4.4.1.5). Catalysed by lactoylglutathione lyase: LF145_00940.
* beta-D-Fructose 6-phosphate <=> alpha-D-Glucose 6-phosphate. alpha-D-Glucose 6-phosphate <=> beta-D-Fructose 6-phosphate (R02740, EC 5.3.1.9). Catalysed by glucose-6-phosphate isomerase: LF145_00930, LF145_02160.
* 2-Deoxy-D-ribose 1-phosphate <=> 2-Deoxy-D-ribose 5-phosphate (R02749, EC 5.4.2.7). Catalysed by phosphopentomutase: LF145_00700.
* 2-Deoxy-D-ribose 5-phosphate <=> D-Glyceraldehyde 3-phosphate. 2-Deoxy-D-ribose 5-phosphate <=> D-Glyceraldehyde 3-phosphate + Acetaldehyde (R01066, EC 4.1.2.4). Catalysed by deoxyribose-phosphate aldolase: deoC (LF145_00705).
* 2-Deoxy-D-ribose 5-phosphate <=> Deoxyribose. 2-Deoxy-D-ribose 5-phosphate + ADP <=> Deoxyribose + ATP (R02750, EC 2.7.1.15). Catalysed by ribokinase: rbsK.
* 3-Oxoacyl-[acyl-carrier protein] <=> (3R)-3-Hydroxyacyl-[acyl-carrier protein]. (3R)-3-Hydroxyacyl-[acyl-carrier protein] + NADP+ <=> 3-Oxoacyl-[acyl-carrier protein] + NADPH + H+ (R02767, EC 1.1.1.100). Catalysed by 3-oxoacyl-[acyl-carrier protein] reductase: LF145_08405.
* (3R)-3-Hydroxyacyl-[acyl-carrier protein] <=> trans-2,3-Dehydroacyl-[acyl-carrier protein]. (3R)-3-Hydroxyacyl-[acyl-carrier protein] <=> trans-2,3-Dehydroacyl-[acyl-carrier protein] + H2O (R10208, EC 4.2.1.59). Catalysed by 3-hydroxyacyl-[acyl-carrier-protein] dehydratase: fabZ.
* UDP-N-acetylmuramoyl-L-alanine <=> UDP-N-acetylmuramoyl-L-alanyl-D-glutamate. ATP + UDP-N-acetylmuramoyl-L-alanine + D-Glutamate <=> ADP + Orthophosphate + UDP-N-acetylmuramoyl-L-alanyl-D-glutamate (R02783, EC 6.3.2.9). Catalysed by UDP-N-acetylmuramoylalanine--D-glutamate ligase: LF145_03160.
* UDP-N-acetylmuramoyl-L-alanyl-gamma-D-glutamyl-L-lysine <=> UDPMurNAc(oyl-L-Ala-D-gamma-Glu-L-Lys-D-Ala-D-Ala). ATP + UDP-N-acetylmuramoyl-L-alanyl-gamma-D-glutamyl-L-lysine + D-Alanyl-D-alanine <=> ADP + Orthophosphate + UDPMurNAc(oyl-L-Ala-D-gamma-Glu-L-Lys-D-Ala-D-Ala) (R04573, EC 6.3.2.10). Catalysed by UDP-N-acetylmuramoyl-tripeptide--D-alanyl-D-alanine ligase: LF145_01255.
* UDPMurNAc(oyl-L-Ala-D-gamma-Glu-L-Lys-D-Ala-D-Ala) <=> MurAc(oyl-L-Ala-D-gamma-Glu-L-Lys-D-Ala-D-Ala)-diphospho-undecaprenol. UDPMurNAc(oyl-L-Ala-D-gamma-Glu-L-Lys-D-Ala-D-Ala) + di-trans,poly-cis-Undecaprenyl phosphate <=> UMP + MurAc(oyl-L-Ala-D-gamma-Glu-L-Lys-D-Ala-D-Ala)-diphospho-undecaprenol (R05629, EC 2.7.8.13). Catalysed by phospho-N-acetylmuramoyl-pentapeptide-transferase: LF145_03155.
* MurAc(oyl-L-Ala-D-gamma-Glu-L-Lys-D-Ala-D-Ala)-diphospho-undecaprenol <=> Undecaprenyl-diphospho-N-acetylmuramoyl-(N-acetylglucosamine)-L-alanyl-gamma-D-glutamyl-L-lysyl-D-alanyl-D-alanine. MurAc(oyl-L-Ala-D-gamma-Glu-L-Lys-D-Ala-D-Ala)-diphospho-undecaprenol + UDP-N-acetyl-alpha-D-glucosamine <=> Undecaprenyl-diphospho-N-acetylmuramoyl-(N-acetylglucosamine)-L-alanyl-gamma-D-glutamyl-L-lysyl-D-alanyl-D-alanine + UDP (R05662, EC 2.4.1.227). Catalysed by UDP-N-acetylglucosamine--N-acetylmuramyl-(pentapeptide) pyrophosphoryl-undecaprenol N-acetylglucosamine transferase: murG.
* Undecaprenyl-diphospho-N-acetylmuramoyl-(N-acetylglucosamine)-L-alanyl-gamma-D-glutamyl-L-lysyl-D-alanyl-D-alanine <=> Undecaprenyl-diphospho-N-acetylmuramoyl-(N-acetylglucosamine)-L-alanyl-D-isoglutaminyl-L-lysyl-D-alanyl-D-alanine. ATP + Undecaprenyl-diphospho-N-acetylmuramoyl-(N-acetylglucosamine)-L-alanyl-gamma-D-glutamyl-L-lysyl-D-alanyl-D-alanine + Ammonia <=> ADP + Orthophosphate + Undecaprenyl-diphospho-N-acetylmuramoyl-(N-acetylglucosamine)-L-alanyl-D-isoglutaminyl-L-lysyl-D-alanyl-D-alanine (R05030, EC 6.3.5.13). Catalysed by lipid II isoglutaminyl synthase (glutamine-hydrolysing): LF145_02430; lipid II isoglutaminyl synthase (glutamine-hydrolysing): LF145_02435.
* P1,P4-Bis(5'-xanthosyl) tetraphosphate <=> XTP. P1,P4-Bis(5'-xanthosyl) tetraphosphate + H2O <=> XTP + Xanthosine 5'-phosphate (R02805, EC 3.6.1.17). Catalysed by bis(5'-nucleosidyl)-tetraphosphatase: LF145_07630.
* XTP <=> Xanthosine 5'-phosphate. XTP + H2O <=> Xanthosine 5'-phosphate + Diphosphate (R02720, EC 3.6.1.66). Catalysed by XTP/dITP diphosphohydrolase: LF145_02840, LF145_05790.
* Pantetheine <=> Pantetheine 4'-phosphate. ATP + Pantetheine <=> ADP + Pantetheine 4'-phosphate (R02971, EC 2.7.1.33). Catalysed by type I pantothenate kinase: LF145_07555.
* 3-Mercaptolactate <=> Mercaptopyruvate. 3-Mercaptolactate + NAD+ <=> Mercaptopyruvate + NADH + H+ (R03104, EC 1.1.1.27). Catalysed by L-lactate dehydrogenase: LF145_03665, LF145_04705, LF145_05765, LF145_06495.
* UDP-N-acetylmuramoyl-L-alanine <=> UDP-N-acetylmuramate. ATP + UDP-N-acetylmuramate + L-Alanine <=> ADP + Orthophosphate + UDP-N-acetylmuramoyl-L-alanine (R03193, EC 6.3.2.8). Catalysed by UDP-N-acetylmuramate--alanine ligase: LF145_05685.
* Carbamate <=> Carbamoyl phosphate. ATP + Carbamate <=> ADP + Carbamoyl phosphate (R01395, EC 2.7.2.2, 6.3.5.5). Catalysed by carbamate kinase: arcC; carbamoyl-phosphate synthase large subunit: LF145_04390; carbamoyl-phosphate synthase small subunit: LF145_04395.
* L-Selenocysteine <=> L-Alanine + Hydrogen selenide. L-Selenocysteine + Reduced acceptor <=> Hydrogen selenide + L-Alanine + Acceptor (R03599, EC 4.4.1.16). Catalysed by cysteine desulfurase / selenocysteine lyase: LF145_04215.
* Glutaminyl-tRNA <=> L-Glutamyl-tRNA(Gln). Glutaminyl-tRNA + L-Glutamate + Orthophosphate + ADP <=> L-Glutamyl-tRNA(Gln) + L-Glutamine + ATP + H2O (R03905, EC 6.3.5.7). Catalysed by aspartyl-tRNA(Asn)/glutamyl-tRNA(Gln) amidotransferase subunit A: gatA (LF145_06855); aspartyl-tRNA(Asn)/glutamyl-tRNA(Gln) amidotransferase subunit B: gatB (LF145_06850); aspartyl-tRNA(Asn)/glutamyl-tRNA(Gln) amidotransferase subunit C: gatC (LF145_06860).
* L-Glutamyl-tRNA(Gln) <=> L-Glutamate. ATP + L-Glutamate + tRNA(Gln) <=> AMP + Diphosphate + L-Glutamyl-tRNA(Gln) (R03651, EC 6.1.1.24). Catalysed by nondiscriminating glutamyl-tRNA synthetase: LF145_05450.
* alpha-D-Galactosyl-(1->4)-beta-D-galactosyl-(1->4)-beta-D-glucosyl-(1<->1)-ceramide <=> Lactosylceramide. alpha-D-Galactosyl-(1->4)-beta-D-galactosyl-(1->4)-beta-D-glucosyl-(1<->1)-ceramide + H2O <=> D-Galactose + Lactosylceramide (R03618, EC 3.2.1.22). Catalysed by alpha-galactosidase: LF145_01075.
* 4-Hydroxyphenylethanol <=> 4-Hydroxyphenylacetaldehyde. 4-Hydroxyphenylethanol + NAD+ <=> 4-Hydroxyphenylacetaldehyde + NADH + H+ (R04304, EC 1.1.1.90). Catalysed by aryl-alcohol dehydrogenase: LF145_00140, LF145_04475.
* L-Selenomethionine <=> Selenomethionyl-tRNA(Met). ATP + L-Selenomethionine + tRNA(Met) <=> AMP + Diphosphate + Selenomethionyl-tRNA(Met) (R04773, EC 6.1.1.10). Catalysed by methionyl-tRNA synthetase: metG (LF145_01120).
* trans-3-Chloroallyl aldehyde <=> trans-3-Chloro-2-propene-1-ol. trans-3-Chloro-2-propene-1-ol + NAD+ <=> trans-3-Chloroallyl aldehyde + NADH + H+ (R05233, EC 1.1.1.1). Catalysed by acetaldehyde dehydrogenase / alcohol dehydrogenase: adhE; alcohol dehydrogenase, propanol-preferring: adhP, LF145_07340.
* cis-3-Chloroallyl aldehyde <=> cis-3-Chloro-2-propene-1-ol. cis-3-Chloro-2-propene-1-ol + NAD+ <=> cis-3-Chloroallyl aldehyde + NADH + H+ (R05234, EC 1.1.1.1). Catalysed by acetaldehyde dehydrogenase / alcohol dehydrogenase: adhE; alcohol dehydrogenase, propanol-preferring: adhP, LF145_07340.
* Chloroacetic acid <=> Glycolate. Chloroacetic acid + H2O <=> Glycolate + Hydrochloric acid (R05287, EC 3.8.1.2). Catalysed by 2-haloacid dehalogenase: LF145_04690.
* (R)-Lipoate <=> Lipoyl-AMP. ATP + (R)-Lipoate <=> Diphosphate + Lipoyl-AMP (R07770, EC 6.3.1.20). Catalysed by lipoate---protein ligase: LF145_00730, LF145_01625, LF145_04105, LF145_07970.
* (S)-2-Aminobutanoate <=> gamma-L-Glutamyl-L-2-aminobutyrate. ATP + L-Glutamate + (S)-2-Aminobutanoate <=> ADP + Orthophosphate + gamma-L-Glutamyl-L-2-aminobutyrate (R10993, EC 6.3.2.2). Catalysed by glutamate---cysteine ligase: LF145_00225, LF145_00605, LF145_06500.
* (R)-Lipoate <=> Enzyme N6-(lipoyl)lysine. ATP + (R)-Lipoate + [Lipoyl-carrier protein]-L-lysine <=> Protein N6-(lipoyl)lysine + AMP + Diphosphate (R11143, EC 6.3.1.20). Catalysed by lipoate---protein ligase: LF145_00730, LF145_01625, LF145_04105, LF145_07970.
* Acyl-[acyl-carrier protein] <=> Acyl phosphate. Acyl-[acyl-carrier protein] + Orthophosphate <=> Acyl phosphate + Acyl-carrier protein (R12240, EC 2.3.1.274). Catalysed by phosphate acyltransferase: plsX (LF145_04980).
* (R)-Lipoate <=> Lipoylprotein. ATP + (R)-Lipoate + Glycine cleavage system H <=> Lipoylprotein + AMP + Diphosphate (R12433, EC 6.3.1.20). Catalysed by lipoate---protein ligase: LF145_00730, LF145_01625, LF145_04105, LF145_07970.
* Dihydrolipoate <=> Dihydrolipoyl-AMP. ATP + Dihydrolipoate <=> Dihydrolipoyl-AMP + Diphosphate (R12434). Catalysed by lipoate---protein ligase: LF145_00730, LF145_01625, LF145_04105, LF145_07970.
* Acyl-[acyl-carrier protein] + Malonyl-[acyl-carrier protein] <=> 3-Oxoacyl-[acyl-carrier protein] + CO2 + Acyl-carrier protein (R02768, EC 2.3.1.179). Catalysed by 3-oxoacyl-[acyl-carrier-protein] synthase II: fabF.

## Other genes on the map
* atpB (LF145_02485): F0F1 ATP synthase subunit [K02108]
* atpF (LF145_02495): F0F1 ATP synthase subunit [K02109]
* atpE (LF145_02490): F0F1 ATP synthase subunit [K02110]
* LF145_02505: F0F1 ATP synthase subunit alpha [K02111; EC 7.1.2.2, 7.2.2.1]
* atpD (LF145_02515): F0F1 ATP synthase subunit beta [K02112; EC 7.1.2.2, 7.2.2.1]
* LF145_02500: F0F1 ATP synthase subunit delta [K02113]
* LF145_02520: F0F1 ATP synthase subunit epsilon [K02114]
* LF145_02510: F0F1 ATP synthase subunit gamma [K02115]
* LF145_02665: NAD(P)/FAD-dependent oxidoreductase [K03885; EC 1.6.5.9]
* LF145_04640: penicillin-binding protein [K05366; EC 2.4.99.28, 3.4.16.4]
* LF145_07360: D-alanyl-D-alanine carboxypeptidase [K07258; EC 3.4.16.4]
* LF145_07885: D-alanyl-D-alanine carboxypeptidase [K07258; EC 3.4.16.4]
* LF145_03150: penicillin-binding protein [K08724]
* LF145_05750: PBP1A family penicillin-binding protein [K12555; EC 2.4.99.28, 3.4.16.4]
* LF145_05500: penicillin-binding protein 2 [K21465]

This pathway is Metabolic pathways - Limosilactobacillus frumenti.
KEGG pathway lfn01100

## Modules complete in this genome
* Cysteine biosynthesis, serine => cysteine (M00021)
* C10-C20 isoprenoid biosynthesis, bacteria (M00364)
* De novo purine biosynthesis, PRPP + glutamine => IMP (M00048)
* Adenine ribonucleotide biosynthesis, IMP => ADP,ATP (M00049)
* Guanine ribonucleotide biosynthesis, IMP => GDP,GTP (M00050)
* Pyrimidine ribonucleotide biosynthesis, UMP => UDP/UTP,CDP/CTP (M00052)
* Deoxyribonucleotide biosynthesis, ADP/GDP/CDP/UDP => dATP/dGTP/dCTP/dUTP (M00053)
* Glycolysis, core module involving three-carbon compounds (M00002)
* PRPP biosynthesis, ribose-5P => PRPP (M00005)
* Pentose phosphate pathway, oxidative phase, glucose-6P => ribulose-5P (M00006)
* Lysine biosynthesis, acetyl-DAP pathway, aspartate => lysine (M00525)
* Coenzyme A biosynthesis, pantothenate => CoA (M00120)
* UDP-Glc biosynthesis, Glc => UDP-Glc (M00549)
* Galactose degradation, Leloir pathway, galactose => alpha-D-glucose-1P (M00632)
* UDP-Gal biosynthesis, Gal => UDP-Gal (M00554)
* F-type ATPase, prokaryotes and chloroplasts (M00157)
* Phosphate acetyltransferase-acetate kinase pathway, acetyl-CoA => acetate (M00579)
* Fatty acid biosynthesis, initiation (M00082)
* Fatty acid biosynthesis, elongation (M00083)
* Pyruvate oxidation, pyruvate => acetyl-CoA (M00307)
* Arginine biosynthesis, ornithine => arginine (M00844)
* dTDP-L-Rha biosynthesis, Glc-1P => dTDP-L-Rha (M00793)
* Pyrimidine deoxyribonucleotide biosynthesis, UDP => dTTP (M00938)
* UDP-GlcNAc biosynthesis, prokaryotes, Fru-6P => UDP-GlcNAc (M00909)
* Thiamine salvage pathway, HMP/HET => TMP (M00899)
* UDP-MurNAc biosynthesis, Fru-6P => UDP-MurNAc (M00995)
* UDP-Galf biosynthesis, UDP-Glc => UDP-Galf (M01004)
